Bacillus_thermoamylovorans (opencobra/cobratoolbox): Fatty acid oxidation
Organism: Caldibacillus thermoamylovorans
8 reactions and 8 genes.

reaction | equation | compartment | EC | gene rule | PMID
ACACT2r: acetyl-CoA C-acyltransferase (butanoyl-CoA) (r) | Acetyl-CoA + Butanoyl-CoA <-> 3-Oxohexanoyl-CoA + CoA | cytosol | 2.3.1.16, 2.3.1.9 | g.239847.CDS.3660 or (g.239847.CDS.3387 or g.239847.CDS.2831 or g.239847.CDS.2165 or g.239847.CDS.2337) or (g.239847.CDS.2165 or g.239847.CDS.2337 or g.239847.CDS.3387 or g.239847.CDS.2831) | -
ACACT3r: acetyl-CoA C-acyltransferase (hexanoyl-CoA) (r) | Acetyl-CoA + Hexanoyl-CoA (n-C6:0CoA) <-> 3-Oxooctanoyl-CoA + CoA | cytosol | 2.3.1.9 | g.239847.CDS.3660 or (g.239847.CDS.2831 or g.239847.CDS.3387 or g.239847.CDS.2337 or g.239847.CDS.2165) | -
ACACT4r: acetyl-CoA C-acyltransferase (octanoyl-CoA) (r) | Acetyl-CoA + Octanoyl-CoA (n-C8:0CoA) <-> 3-Oxodecanoyl-CoA + CoA | cytosol | 2.3.1.16, 2.3.1.9 | g.239847.CDS.3660 or (g.239847.CDS.2337 or g.239847.CDS.2165 or g.239847.CDS.3387 or g.239847.CDS.2831) | -
ACACT5r: acetyl-CoA C-acyltransferase (decanoyl-CoA) (r) | Acetyl-CoA + Decanoyl-CoA (n-C10:0CoA) <-> 3-Oxododecanoyl-CoA + CoA | cytosol | 2.3.1.9 | g.239847.CDS.3660 or (g.239847.CDS.2337 or g.239847.CDS.2165 or g.239847.CDS.3387 or g.239847.CDS.2831) | -
ACACT6r: acetyl-CoA C-acyltransferase (dodecanoyl-CoA) (r) | Acetyl-CoA + Dodecanoyl-CoA (n-C12:0CoA) <-> 3-Oxotetradecanoyl-CoA + CoA | cytosol | 2.3.1.16, 2.3.1.9 | g.239847.CDS.3660 or (g.239847.CDS.2831 or g.239847.CDS.3387 or g.239847.CDS.2165 or g.239847.CDS.2337) | -
ACACT7r: acetyl-CoA C-acyltransferase (tetradecanoyl-CoA) (r) | Acetyl-CoA + Tetradecanoyl-CoA (n-C14:0CoA) <-> 3-oxopalmitoyl-CoA(4-) + CoA | cytosol | 2.3.1.155, 2.3.1.16, 2.3.1.9 | g.239847.CDS.3660 or (g.239847.CDS.2337 or g.239847.CDS.2165 or g.239847.CDS.3387 or g.239847.CDS.2831) | -
ACOATA: Acetyl Coenzyme A Acp Transacylase | acyl carrier protein + Acetyl-CoA <-> Acetyl-ACP + CoA | cytosol | 2.3.1.-, 2.3.1.179, 2.3.1.180 | g.239847.CDS.1264 and g.239847.CDS.1548 | -
MCOATA: Malonyl Coenzyme A-Acp Transacylase | acyl carrier protein + Malonyl-CoA <-> CoA + Malonyl-[acyl-carrier protein] | cytosol | 2.3.1.-, 2.3.1.0, 2.3.1.39 | g.239847.CDS.1871 | -

Genes: g.239847.CDS.3660, g.239847.CDS.3387, g.239847.CDS.2831, g.239847.CDS.2165, g.239847.CDS.2337, g.239847.CDS.1264, g.239847.CDS.1548, g.239847.CDS.1871